KBase model GCF_000179395.2: Ubiquinone and other terpenoid-quinone biosynthesis
Organism: Corynebacterium variabile DSM 44702
15 reactions and 14 genes.
The model file names no subsystems; reactions are grouped by the subsystem or pathway that their identifiers have in BiGG, VMH, KEGG or MetaCyc, so a group may be only a fragment of its pathway.

- 2-Oxoglutarate + L-Tyrosine ⇌ L-Glutamate + p-hydroxyphenylpyruvate in the cytosol. L-Tyrosine:2-oxoglutarate aminotransferase (EC 2.6.1.1, 2.6.1.5, 2.6.1.57), encoded by (CVAR_RS07060 and CVAR_RS03220 and CVAR_RS07055 and CVAR_RS08840) or (CVAR_RS06410 and CVAR_RS13390). KEGG R00734.
- Chorismate ⇌ Isochorismate in the cytosol. Chorismate hydroxymutase (EC 5.4.4.2, 5.4.99.6), encoded by CVAR_RS14715 or CVAR_RS09275. KEGG R01717.
- 2-Oxoglutarate + H+ + Isochorismate → CO2 + 2-Succinyl-5-enolpyruvyl-6-hydroxy-3-cyclohexene-1-carboxylate in the cytosol. 2-succinyl-5-enolpyruvyl-6-hydroxy-3-cyclohexene-1-carboxylate synthase (EC 2.2.1.9), encoded by CVAR_RS12625. KEGG R08165.
- 2-Succinyl-5-enolpyruvyl-6-hydroxy-3-cyclohexene-1-carboxylate → Pyruvate + SHCHC in the cytosol. 2-succinyl-6-hydroxy-2,4-cyclohexadiene-1-carboxylate synthase (EC 4.2.99.20), no gene assigned. KEGG R08166.
- SHCHC → H2O + Succinylbenzoate in the cytosol. (1R,6R)-6-hydroxy-2-succinylcyclohexa-2,4-diene-1-carboxylate hydrolyase (2-succinylbenzoate-forming) (EC 4.2.1.113), encoded by CVAR_RS14090. KEGG R04031.
- ATP + CoA + Succinylbenzoate → PPi + AMP + H+ + Succinylbenzoyl-CoA in the cytosol. O-Succinylbenzoate:CoA ligase (AMP-forming) (EC 6.2.1.26), encoded by CVAR_RS14115. KEGG R04030.
- Succinylbenzoyl-CoA → CoA + 1-4-Dihydroxy-2-naphthoate in the cytosol. O-Succinylbenzoyl-CoA 1,4-dihydroxy-2-naphthoate-lyase (EC 4.1.3.36), encoded by CVAR_RS14095. KEGG R04150.
- H+ + Succinylbenzoyl-CoA → H2O + 1,4-Dihydroxy-2-naphthoyl-CoA in the cytosol. 4-(2-carboxyphenyl)-4-oxobutanoyl-CoA dehydratase (cyclizing) (EC 4.1.3.36), encoded by CVAR_RS14095. KEGG R07263.
- S-Adenosyl-L-methionine + 2-Octaprenyl-6-methoxy-1,4-benzoquinone → S-Adenosyl-homocysteine + H+ + 2-Octaprenyl-3-methyl-6-methoxy-1,4-benzoquinone in the cytosol. rxn03397_c0 (EC 2.1.1.201), no gene assigned. KEGG R04990.
- NADPH + O2 + H+ + 2-Octaprenyl-3-methyl-6-methoxy-1,4-benzoquinone → H2O + NADP + 2-Octaprenyl-3-methyl-5-hydroxy-6-methoxy-1,4-benzoquinone in the cytosol. 2-Octaprenyl-3-methyl-6-methoxy-1,4-benzoquinone ,NADPH2:oxygen oxidoreductase (EC 1.14.13.-), no gene assigned. KEGG R06146.
- S-Adenosyl-L-methionine + 2-Octaprenyl-3-methyl-5-hydroxy-6-methoxy-1,4-benzoquinone → S-Adenosyl-homocysteine + H+ + Ubiquinone-8 in the cytosol. 3-demethylubiquinone-9 3-o-methyltransferase (EC 2.1.1.64), no gene assigned. KEGG R05614.
- 4-Hydroxybenzoate + Farnesylfarnesylgeraniol → PPi + H+ + 3-Octaprenyl-4-hydroxybenzoate in the cytosol. all-trans-octaprenyl-diphosphate:4-hydroxybenzoate 3-octaprenyltransferase (EC 2.5.1.-, 2.5.1.39), no gene assigned. KEGG R05615.
- H+ + 3-Octaprenyl-4-hydroxybenzoate → CO2 + 2-Octaprenylphenol in the cytosol. 3-octaprenyl-4-hydroxybenzoate carboxy-lyase (EC 4.1.1.-), no gene assigned. KEGG R04986.
- NADPH + O2 + H+ + 2-Octaprenylphenol → H2O + NADP + 2-Octaprenyl-6-hydroxyphenol in the cytosol. rxn03394 (EC 1.14.13.-), encoded by CVAR_RS00165 and CVAR_RS13260. KEGG R04987.
- S-Adenosyl-L-methionine + 2-Octaprenyl-6-hydroxyphenol → S-Adenosyl-homocysteine + H+ + 2-Octaprenyl-6-methoxyphenol in the cytosol. S-adenosyl-L-methionine:3-(all-trans-octaprenyl)benzene-1,2-diol 2-O-methyltransferase (EC 2.1.1.222), no gene assigned. KEGG R04988.